One subsystem of Path2Models BMID000000141558, a genome-scale metabolic model of Neisseria lactamica (strain 020-06): 18 reactions and 26 genes.
The model assigns no subsystems; reactions are grouped by the KEGG pathway of their KEGG reaction, so a group may be only a fragment of its pathway. Arrows are two-way because the pipeline did not curate directions.

1. D-glycero-beta-D-manno-heptose-7-phosphate aldose-ketose-isomerase, EC 5.3.1.28
   sedoheptulose 7-phosphate(2-) <-> D-glycero-beta-D-manno-heptose 7-phosphate  (intracellular)
   Genes: NLA_2330
   KEGG R05645

2. D-glycero-beta-D-manno-heptose 1,7-bisphosphate 7-phosphohydrolase, EC 3.1.3.82
   D-glycero-beta-D-manno-heptose 1,7-bisphosphate + H2O <-> D-glycero-beta-D-manno-heptose 1-phosphate + phosphate  (intracellular)
   Genes: NLA_3460 or MetaCyc_GJ91_360_MONOMER
   KEGG R05647

3. ATP:D-glycero-beta-D-manno-heptose 1-phosphate adenylyltransferase, EC 2.7.7.70
   H(+) + D-glycero-beta-D-manno-heptose 1-phosphate + ATP <-> diphosphate(3-) + ADP-D-glycero-D-manno-heptose(2-)  (intracellular)
   Genes: MetaCyc_GJ91_1441_MONOMER
   KEGG R05644

4. ADP-D-glycero-D-manno-heptose 6-epimerase, EC 5.1.3.20
   ADP-D-glycero-D-manno-heptose(2-) <-> ADP-L-glycero-beta-D-manno-heptose  (intracellular)
   Genes: NLA_14080 or MetaCyc_GJ91_1438_MONOMER
   KEGG R05176

5. CTP:3-deoxy-D-manno-octulosonate cytidylyltransferase, EC 2.7.7.38
   H(+) + diphosphate(3-) + CMP-3-deoxy-D-manno-octulosonate <-> CTP(3-) + 3-deoxy-D-manno-octulosonate  (intracellular)
   Genes: NLA_15660 or MetaCyc_GJ91_1594_MONOMER
   KEGG R03351

6. 3-Deoxy-D-manno-octulosonate-8-phosphate 8-phosphohydrolase, EC 3.1.3.45
   phosphate + 3-deoxy-D-manno-octulosonate <-> 8-phosphonato-3-deoxy-D-manno-oct-2-ulosonate(3-) + H2O  (intracellular)
   Genes: NLA_4140 or MetaCyc_GJ91_434_MONOMER
   KEGG R03350

7. phosphoenolpyruvate:D-arabinose-5-phosphate C-(1-carboxyvinyl)transferase (phosphate-hydrolysing, 2-carboxy-2-oxoethyl-forming), EC 2.5.1.55, 4.1.2.16
   D-arabinose 5-phosphate + H2O + phosphoenolpyruvate <-> 8-phosphonato-3-deoxy-D-manno-oct-2-ulosonate(3-) + phosphate  (intracellular)
   Genes: NLA_11200 or MetaCyc_GJ91_1149_MONOMER
   KEGG R03254

8. R05146, EC 2.3.1.-
   (KDO)2-(lauroyl)-lipid IVA + holo-[acyl-carrier protein] <-> a dodecanoyl-[acp] + (KDO)2-lipid IVA  (intracellular)
   Genes: NLA_17370 or NLA_5280
   KEGG R05146

9. CMP-3-deoxy-D-manno-oct-2-ulosonate:(KDO)-lipid IVA 3-deoxy-D-manno-oct-2-ulosonate transferase, EC 2.4.99.13
   H(+) + CMP + (KDO)2-lipid IVA <-> (KDO)-lipid IVA + CMP-3-deoxy-D-manno-octulosonate  (intracellular)
   Genes: NLA_20660 or MetaCyc_GJ91_2092_MONOMER
   KEGG R05074, R06285

10. CMP-3-deoxy-D-manno-oct-2-ulosonate:lipid IVA 3-deoxy-D-manno-oct-2-ulosonate transferase, EC 2.4.99.12
   H(+) + (KDO)-lipid IVA + CMP <-> lipid IVA(4-) + CMP-3-deoxy-D-manno-octulosonate  (intracellular)
   Genes: NLA_20660 or MetaCyc_GJ91_2092_MONOMER
   KEGG R04658

11. ATP:2,3,2',3'-tetrakis(3-hydroxytetradecanoyl)-D-glucosaminyl-beta-D-1,6-glucosaminyl-alpha-phosphate 4-O'-phosphotransferase, EC 2.7.1.130
   H(+) + lipid IVA(4-) + ADP <-> lipid A disaccharide + ATP  (intracellular)
   Genes: NLA_15690 or MetaCyc_GJ91_1597_MONOMER
   KEGG R04657

12. UDP-2,3-bis(3-hydroxytetradecanoyl)glucosamine:2,3-bis-(3-hydroxytetradecanoyl)-alpha-D-glucosaminyl-1-phosphate 2,3-bis(3-hydroxytetradecanoyl)-glucosaminyltransferase, EC 2.4.1.182
   H(+) + lipid A disaccharide + UDP <-> UDP-2,3-bis(3-hydroxytetradecanoyl)-D-glucosamine(2-) + lipid X(2-)  (intracellular)
   Genes: NLA_1580 or MetaCyc_GJ91_164_MONOMER
   KEGG R04606

13. UDP-2,3-bis[(3R)-3-hydroxymyristoyl]-alpha-D-glucosamine 2,3-bis[(3R)-3-hydroxymyristoyl]-beta-D-glucosaminyl 1-phosphate phosphohydrolase, EC 3.6.1.54
   2 H(+) + lipid X(2-) + UMP(2-) <-> UDP-2,3-bis(3-hydroxytetradecanoyl)-D-glucosamine(2-) + H2O  (intracellular)
   Genes: NLA_16960 or MetaCyc_GJ91_1722_MONOMER
   KEGG R04549

14. (3R)-3-hydroxymyristoyl-[acyl-carrier protein]:UDP-3-O-[(3R)-3-hydroxymyristoyl]-alpha-D-glucosamine N-acetyltransferase, EC 2.3.1.191
   UDP-2,3-bis(3-hydroxytetradecanoyl)-D-glucosamine(2-) + holo-[acyl-carrier protein] <-> (3R)-3-Hydroxytetradecanoyl-[acyl-carrier protein] + UDP-3-O-[(3R)-3-hydroxytetradecanoyl]-D-glucosamine(1-)  (intracellular)
   Genes: NLA_1280
   KEGG R04550

15. (R)-3-Hydroxytetradecanoly-[acyl-carrier-protein]:UDP-N-acetyl-glucosamine 3-O-(3-hydroxytetradecanoyl)transferase, EC 2.3.1.129
   UDP-3-O-[(3R)-3-hydroxytetradecanoyl]-N-acetyl-alpha-D-glucosamine + holo-[acyl-carrier protein] <-> (3R)-3-Hydroxytetradecanoyl-[acyl-carrier protein] + UDP-N-acetyl-alpha-D-glucosamine(2-)  (intracellular)
   Genes: NLA_1250
   KEGG R04567

16. UDP-3-O-[(3R)-3-hydroxymyristoyl]-N-acetylglucosamine amidohydrolase, EC 3.5.1.108
   H2O + UDP-3-O-[(3R)-3-hydroxytetradecanoyl]-N-acetyl-alpha-D-glucosamine <-> UDP-3-O-[(3R)-3-hydroxytetradecanoyl]-D-glucosamine(1-) + acetate  (intracellular)
   Genes: NLA_0010 or MetaCyc_GJ91_1_MONOMER
   KEGG R04587

17. D-glycero-alpha-D-manno-heptose 1,7-bisphosphate 7-phosphohydrolase, EC 3.1.3.83
   H2O + D-glycero-alpha-D-manno-heptose 1,7-bisphosphate <-> D-glycero-alpha-D-manno-heptose 1-phosphate + phosphate  (intracellular)
   Genes: NLA_3460
   KEGG R09771

18. D-glycero-alpha-D-manno-heptose 7-phosphate aldose-ketose-isomerase, EC 5.3.1.28
   sedoheptulose 7-phosphate(2-) <-> D-glycero-alpha-D-manno-heptose 7-phosphate  (intracellular)
   Genes: NLA_2330
   KEGG R09769

Subsystem: Lipopolysaccharide biosynthesis